Cardiolipin Biosynthesis CL(i-13:0/a-25:0/i-13:0/a-25:0) (SMP0056692, PW057610)

Organism: Homo sapiens
Category: Disease

Summary
Cardiolipin (CL) is an important component of the inner mitochondrial membrane where it constitutes about 20% of the total lipid composition. It is essential for the optimal function of numerous enzymes that are involved in mitochondrial energy metabolism. (Wikipedia) Cardiolipin biosynthesis occurs mainly in the mitochondria, but there also exists an alternative synthesis route for CDP-diacylglycerol that takes place in the endoplasmic reticulum. This second route may supplement this pathway. All membrane-localized enzymes are coloured dark green in the image. First, dihydroxyacetone phosphate (or glycerone phosphate) from glycolysis is used by the cytosolic enzyme glycerol-3-phosphate dehydrogenase [NAD(+)] to synthesize sn-glycerol 3-phosphate. Second, the mitochondrial outer membrane enzyme glycerol-3-phosphate acyltransferase esterifies an acyl-group to the sn-1 position of sn-glycerol 3-phosphate to form 1-acyl-sn-glycerol 3-phosphate (lysophosphatidic acid or LPA). Third, the enzyme 1-acyl-sn-glycerol-3-phosphate acyltransferase converts LPA into phosphatidic acid (PA or 1,2-diacyl-sn-glycerol 3-phosphate) by esterifying an acyl-group to the sn-2 position of the glycerol backbone. PA is then transferred to the inner mitochondrial membrane to continue cardiolipin synthesis. Fourth, magnesium-dependent phosphatidate cytidylyltransferase catalyzes the conversion of PA into CDP-diacylglycerol. Fifth, CDP-diacylglycerol--glycerol-3-phosphate 3-phosphatidyltransferase synthesizes phosphatidylglycerophosphate (PGP). Sixth, phosphatidylglycerophosphatase and protein-tyrosine phosphatase dephosphorylates PGP to form phosphatidylglycerol (PG). Last, cardiolipin synthase catalyzes the synthesis of cardiolipin by transferring a phosphatidyl group from a second CDP-diacylglycerol to PG. It requires a divalent metal cation cofactor. Newly synthesized cardiolipins undergo remodeling, a process carried out by the enzyme tafazzin. A mutated tafazzin gene disrupts this post-synthetic remodeling and causes Barth syndrome (BTHS), an X-linked human disease (PMID: 16973164). BTHS patients seem to lack acyl specificity and consequently, many potential cardiolipin species can exist (PMID: 16226238).

Steps
1. NADH + Dihydroxyacetone phosphate + Hydrogen Ion => NAD + Glycerol 3-phosphate; catalysed by Glycerol-3-phosphate dehydrogenase [NAD(+)], cytoplasmic (GPD1)
2. Isotridecanoyl-CoA + Glycerol 3-phosphate => Coenzyme A + LPA(i-13:0/0:0); catalysed by Glycerol-3-phosphate acyltransferase 1, mitochondrial (GPAM)
3. LPA(i-13:0/0:0) + Anteisopentacosanoyl-CoA => Coenzyme A + PA(i-13:0/a-25:0); catalysed by 1-acyl-sn-glycerol-3-phosphate acyltransferase epsilon (AGPAT5)
4. Cytidine triphosphate + PA(i-13:0/a-25:0) => CDP-DG(i-13:0/a-25:0) + Pyrophosphate; catalysed by Phosphatidate cytidylyltransferase 2 (CDS2); EC 2.7.7.41
5. CDP-DG(i-13:0/a-25:0) + Glycerol 3-phosphate => Cytidine monophosphate + PGP(i-13:0/a-25:0); catalysed by CDP-diacylglycerol--glycerol-3-phosphate 3-phosphatidyltransferase, mitochondrial (PGS1); EC 2.7.8.5
6. Water + PGP(i-13:0/a-25:0) => PG(i-13:0/a-25:0) + Phosphate; catalysed by Phosphatidylglycerophosphatase and protein-tyrosine phosphatase 1 (PTPMT1)
7. CDP-DG(i-13:0/a-25:0) + PG(i-13:0/a-25:0) => Cytidine monophosphate + CL(i-13:0/a-25:0/i-13:0/a-25:0); catalysed by Cardiolipin synthase (CRLS1)

Linked pathways
Glycolysis via Dihydroxyacetone phosphate

Proteins
Phosphatidate cytidylyltransferase 2 (CDS2, O95674); Cardiolipin synthase (CRLS1, Q9UJA2); CDP-diacylglycerol--glycerol-3-phosphate 3-phosphatidyltransferase, mitochondrial (PGS1, Q32NB8); Glycerol-3-phosphate acyltransferase 1, mitochondrial (GPAM, Q9HCL2); Glycerol-3-phosphate dehydrogenase [NAD(+)], cytoplasmic (GPD1, P21695); Phosphatidylglycerophosphatase and protein-tyrosine phosphatase 1 (PTPMT1, Q8WUK0); 1-acyl-sn-glycerol-3-phosphate acyltransferase epsilon (AGPAT5, Q9NUQ2)

Metabolites
Anteisopentacosanoyl-CoA; CDP-DG(i-13:0/a-25:0); CL(i-13:0/a-25:0/i-13:0/a-25:0); Coenzyme A; Cytidine monophosphate; Cytidine triphosphate; Dihydroxyacetone phosphate; Glycerol 3-phosphate; Hydrogen Ion; Isotridecanoyl-CoA; LPA(i-13:0/0:0); NAD; NADH; PA(i-13:0/a-25:0); PG(i-13:0/a-25:0); PGP(i-13:0/a-25:0); Phosphate; Pyrophosphate; Water

References
PMID 16678169, PMID 21173190, PMID 22409430, PMID 18238778, PMID 16460752, PMID 24549054, PMID 7772607, PMID 14702039, PMID 17974005